One subsystem of AGORA2 Escherichia coli KTE46, a genome-scale metabolic model of Escherichia coli KTE46, version 2.01: 18 reactions and 10 genes.

reaction | equation | compartment | EC | gene rule | PMID
Hydrolysis of L-alanyl-L-aspartate | L-alanyl-L-aspartate + Water ⇌ L-alanine + L-aspartate | cytosol | 3.4.11.23 | (A1S1_RS00185 or WP_001018194.1) or A1S1_RS01595 or A1S1_RS11445 or A1S1_RS18620 or A1S1_RS21755 or A1S1_RS19350 or (WP_000133524.1 or A1S1_RS10615) or (A1S1_RS19350 or A1S1_RS01370) | -
Hydrolysis of L-alanyl-L-glutamine | L-alanyl-L-glutamine + Water ⇌ L-alanine + L-glutamine | cytosol | 3.4.11.23 | (WP_001018194.1 or A1S1_RS00185) or A1S1_RS01595 or A1S1_RS11445 or A1S1_RS18620 or A1S1_RS21755 or A1S1_RS19350 or (WP_000133524.1 or A1S1_RS10615) or (A1S1_RS01370 or A1S1_RS19350) | -
Hydrolysis of L-alanyl-L-glutamate | L-alanyl-L-glutamate + Water ⇌ L-alanine + L-glutamate | cytosol | 3.4.11.23 | (A1S1_RS00185 or WP_001018194.1) or A1S1_RS01595 or A1S1_RS11445 or A1S1_RS18620 or A1S1_RS21755 or A1S1_RS19350 or (A1S1_RS10615 or WP_000133524.1) or (A1S1_RS01370 or A1S1_RS19350) | -
Hydrolysis of L-alanylglycine | L-alanylglycine + Water ⇌ L-alanine + Glycine | cytosol | 3.4.11.23 | (WP_001018194.1 or A1S1_RS00185) or A1S1_RS01595 or A1S1_RS11445 or A1S1_RS18620 or A1S1_RS21755 or A1S1_RS19350 or (WP_000133524.1 or A1S1_RS10615) or (A1S1_RS19350 or A1S1_RS01370) | -
Hydrolysis of L-alanyl-L-histidine | L-alanyl-L-histidine + Water ⇌ L-alanine + L-histidine | cytosol | 3.4.11.23 | (A1S1_RS00185 or WP_001018194.1) or A1S1_RS01595 or A1S1_RS11445 or A1S1_RS18620 or A1S1_RS21755 or A1S1_RS19350 or (WP_000133524.1 or A1S1_RS10615) or (A1S1_RS01370 or A1S1_RS19350) | -
Hydrolysis of L-alanyl-L-leucine | L-alanyl-L-leucine + Water ⇌ L-alanine + L-leucine | cytosol | 3.4.11.23 | (A1S1_RS00185 or WP_001018194.1) or A1S1_RS01595 or A1S1_RS11445 or A1S1_RS18620 or A1S1_RS21755 or A1S1_RS19350 or (WP_000133524.1 or A1S1_RS10615) or (A1S1_RS19350 or A1S1_RS01370) | -
Hydrolysis of L-alanyl-L-threonine | L-alanyl-L-threonine + Water ⇌ L-alanine + L-threonine | cytosol | 3.4.11.23 | (A1S1_RS00185 or WP_001018194.1) or A1S1_RS01595 or A1S1_RS11445 or A1S1_RS18620 or A1S1_RS21755 or A1S1_RS19350 or (WP_000133524.1 or A1S1_RS10615) or (A1S1_RS19350 or A1S1_RS01370) | -
Hydrolysis of L-methionyl-L-alanine | Water + L-methionyl-L-alanine ⇌ L-alanine + L-methionine | cytosol | 3.4.11.23 | (A1S1_RS00185 or WP_001018194.1) or A1S1_RS01595 or A1S1_RS11445 or A1S1_RS18620 or A1S1_RS21755 or A1S1_RS19350 or (A1S1_RS10615 or WP_000133524.1) or (A1S1_RS01370 or A1S1_RS19350) | -
Hydrolysis of Glycyl-L-methionine | Glycyl-L-methionine + Water ⇌ Glycine + L-methionine | cytosol | 3.4.11.23 | (A1S1_RS00185 or WP_001018194.1) or A1S1_RS01595 or A1S1_RS11445 or A1S1_RS18620 or A1S1_RS21755 or A1S1_RS19350 or (A1S1_RS10615 or WP_000133524.1) or (A1S1_RS19350 or A1S1_RS01370) | -
Hydrolysis of Glycyl-L-asparagine | Glycyl-L-asparagine + Water ⇌ L-asparagine + Glycine | cytosol | 3.4.11.23 | (A1S1_RS00185 or WP_001018194.1) or A1S1_RS01595 or A1S1_RS11445 or A1S1_RS18620 or A1S1_RS21755 or A1S1_RS19350 or (A1S1_RS10615 or WP_000133524.1) or (A1S1_RS19350 or A1S1_RS01370) | -
Hydrolysis of Glycyl-L-aspartate | Glycyl-L-aspartate + Water ⇌ L-aspartate + Glycine | cytosol | 3.4.11.23 | (WP_001018194.1 or A1S1_RS00185) or A1S1_RS01595 or A1S1_RS11445 or A1S1_RS18620 or A1S1_RS21755 or A1S1_RS19350 or (A1S1_RS10615 or WP_000133524.1) or (A1S1_RS19350 or A1S1_RS01370) | -
Hydrolysis of Glycyl-L-glutamine | Glycyl-L-glutamine + Water ⇌ L-glutamine + Glycine | cytosol | 3.4.11.23 | (A1S1_RS00185 or WP_001018194.1) or A1S1_RS01595 or A1S1_RS11445 or A1S1_RS18620 or A1S1_RS21755 or A1S1_RS19350 or (A1S1_RS10615 or WP_000133524.1) or (A1S1_RS19350 or A1S1_RS01370) | -
Hydrolysis of Glycyl-L-glutamate | Glycyl-L-glutamate + Water ⇌ L-glutamate + Glycine | cytosol | 3.4.11.23 | (WP_001018194.1 or A1S1_RS00185) or A1S1_RS01595 or A1S1_RS11445 or A1S1_RS18620 or A1S1_RS21755 or A1S1_RS19350 or (A1S1_RS10615 or WP_000133524.1) or (A1S1_RS19350 or A1S1_RS01370) | -
Hydrolysis of Glycylleucine | Glycylleucine + Water ⇌ Glycine + L-leucine | cytosol | 3.4.11.2 | (WP_001018194.1 or A1S1_RS00185) or A1S1_RS01595 or A1S1_RS11445 or A1S1_RS18620 or A1S1_RS21755 or A1S1_RS19350 or (WP_000133524.1 or A1S1_RS10615) or (A1S1_RS19350 or A1S1_RS01370) | -
Hydrolysis of Glycylphenylalanine | Glycylphenylalanine + Water ⇌ Glycine + L-phenylalanine | cytosol | 3.4.11.2 | (WP_001018194.1 or A1S1_RS00185) or A1S1_RS01595 or A1S1_RS11445 or A1S1_RS18620 or A1S1_RS21755 or A1S1_RS19350 or (WP_000133524.1 or A1S1_RS10615) or (A1S1_RS19350 or A1S1_RS01370) | -
Hydrolysis of Prolylglycine | Glycylproline + Water ⇌ Glycine + L-proline | cytosol | 3.4.13.18 | (A1S1_RS00185 or WP_001018194.1) or A1S1_RS01595 or A1S1_RS11445 or A1S1_RS18620 or A1S1_RS21755 or A1S1_RS19350 or (WP_000133524.1 or A1S1_RS10615) or (A1S1_RS19350 or A1S1_RS01370) | -
Hydrolysis of Glycyl-L-tyrosine | Glycyl-L-tyrosine + Water ⇌ Glycine + L-tyrosine | cytosol | 3.4.11.23 | (A1S1_RS00185 or WP_001018194.1) or A1S1_RS01595 or A1S1_RS11445 or A1S1_RS18620 or A1S1_RS21755 or A1S1_RS19350 or (WP_000133524.1 or A1S1_RS10615) or (A1S1_RS01370 or A1S1_RS19350) | -
Gly-Cys aminopeptidase | Gly-Cys + Water → L-cysteine + Glycine | cytosol | - | (A1S1_RS00185 or WP_001018194.1) or A1S1_RS01595 or A1S1_RS11445 or A1S1_RS18620 or A1S1_RS21755 or A1S1_RS19350 or (A1S1_RS10615 or WP_000133524.1) or (A1S1_RS19350 or A1S1_RS01370) | -

Subsystem: Peptide metabolism